Ubiquinone and other terpenoid-quinone biosynthesis in an organism or community that the file does not name
Subsystem of gapfilled_cpd00050_c0 (C-CoMP-STC/GEM-mit1002), a genome-scale metabolic model of an organism or community that the file does not name. It holds 11 reactions and 12 genes.
The model file names no subsystems; reactions are grouped by the subsystem or pathway that their identifiers have in BiGG, VMH, KEGG or MetaCyc, so a group may be only a fragment of its pathway.

- 2-Oxoglutarate + L-Tyrosine <-> L-Glutamate + p-hydroxyphenylpyruvate in the cytosol. L-Tyrosine:2-oxoglutarate aminotransferase (EC 2.6.1.1, 2.6.1.5, 2.6.1.57), encoded by 2548 or 2073 or 2183.
- O2 + p-hydroxyphenylpyruvate -> CO2 + Homogentisate in the cytosol. 4-Hydroxyphenylpyruvate:oxygen oxidoreductase (hydroxylating,decarboxylating) (EC 1.13.11.27), encoded by 1490.
- Chorismate -> Pyruvate + 4-Hydroxybenzoate in the cytosol. chorismate pyruvate-lyase (4-hydroxybenzoate-forming) (EC 4.1.3.40), encoded by 64.
- 4-Hydroxybenzoate + Solanesyl diphosphate -> PPi + H+ + Nonaprenyl-4-hydroxybenzoate in the cytosol. solanesyl-diphosphate:4-hydroxybenzoate nonaprenyltransferase (EC 2.5.1.39), encoded by 65.
- 4-Hydroxybenzoate + Farnesylfarnesylgeraniol -> PPi + H+ + 3-Octaprenyl-4-hydroxybenzoate in the cytosol. all-trans-octaprenyl-diphosphate:4-hydroxybenzoate 3-octaprenyltransferase (EC 2.5.1.-, 2.5.1.39), encoded by 65.
- H+ + 3-Octaprenyl-4-hydroxybenzoate -> CO2 + 2-Octaprenylphenol in the cytosol. 3-octaprenyl-4-hydroxybenzoate carboxy-lyase (EC 4.1.1.-), encoded by 3497.
- NADPH + O2 + H+ + 2-Octaprenylphenol -> H2O + NADP + 2-Octaprenyl-6-hydroxyphenol in the cytosol. rxn03394 (EC 1.14.13.-), encoded by 2881.
- S-Adenosyl-L-methionine + 2-Octaprenyl-6-hydroxyphenol <-> S-Adenosyl-homocysteine + H+ + 2-Octaprenyl-6-methoxyphenol in the cytosol. S-adenosyl-L-methionine:3-(all-trans-octaprenyl)benzene-1,2-diol 2-O-methyltransferase (EC 2.1.1.222), encoded by 3656 or 2109 or 3656 or 2109.
- S-Adenosyl-L-methionine + 2-Octaprenyl-3-methyl-5-hydroxy-6-methoxy-1,4-benzoquinone <-> S-Adenosyl-homocysteine + H+ + Ubiquinone-8 in the cytosol. 3-demethylubiquinone-9 3-o-methyltransferase (EC 2.1.1.64), encoded by 3656 or 2109 or 3656 or 2109.
- NADPH + O2 + 2-Octaprenyl-6-methoxyphenol -> H2O + NADP + H+ + 2-Octaprenyl-6-methoxy-1,4-benzoquinone in the cytosol. rxn03396 (EC 1.14.13.-), encoded by 2882.
- NADPH + O2 + H+ + 2-Octaprenyl-3-methyl-6-methoxy-1,4-benzoquinone -> H2O + NADP + 2-Octaprenyl-3-methyl-5-hydroxy-6-methoxy-1,4-benzoquinone in the cytosol. 2-Octaprenyl-3-methyl-6-methoxy-1,4-benzoquinone ,NADPH2:oxygen oxidoreductase (EC 1.14.13.-), encoded by 1428.

Genes: 3656, 2109, 65, 2548, 2073, 2183, 64, 1428, 1490, 3497, 2881, 2882